# Cardiolipin Biosynthesis CL(12:0/a-13:0/a-15:0/i-19:0) (PW193574)

Organism: Homo sapiens
Category: Metabolic

## Summary
Cardiolipin (CL) is an important component of the inner mitochondrial membrane where it constitutes about 20% of the total lipid composition. It is essential for the optimal function of numerous enzymes that are involved in mitochondrial energy metabolism (Wikipedia). Cardiolipin biosynthesis occurs mainly in the mitochondria, but there also exists an alternative synthesis route for CDP-diacylglycerol that takes place in the endoplasmic reticulum. This second route may supplement this pathway. All membrane-localized enzymes are coloured dark green in the image. First, dihydroxyacetone phosphate (or glycerone phosphate) from glycolysis is used by the cytosolic enzyme glycerol-3-phosphate dehydrogenase [NAD(+)] to synthesize sn-glycerol 3-phosphate. Second, the mitochondrial outer membrane enzyme glycerol-3-phosphate acyltransferase esterifies an acyl-group to the sn-1 position of sn-glycerol 3-phosphate to form 1-acyl-sn-glycerol 3-phosphate (lysophosphatidic acid or LPA). Third, the enzyme 1-acyl-sn-glycerol-3-phosphate acyltransferase converts LPA into phosphatidic acid (PA or 1,2-diacyl-sn-glycerol 3-phosphate) by esterifying an acyl-group to the sn-2 position of the glycerol backbone. PA is then transferred to the inner mitochondrial membrane to continue cardiolipin synthesis. Fourth, magnesium-dependent phosphatidate cytidylyltransferase catalyzes the conversion of PA into CDP-diacylglycerol. Fifth, CDP-diacylglycerol--glycerol-3-phosphate 3-phosphatidyltransferase synthesizes phosphatidylglycerophosphate (PGP). Sixth, phosphatidylglycerophosphatase and protein-tyrosine phosphatase dephosphorylates PGP to form phosphatidylglycerol (PG). Last, cardiolipin synthase catalyzes the synthesis of cardiolipin by transferring a phosphatidyl group from a second CDP-diacylglycerol to PG. It requires a divalent metal cation cofactor.

## Reactions among these elements
1. Dihydroxyacetone phosphate + NADH => Glycerol 3-phosphate + NAD; enzyme: Glycerol-3-phosphate dehydrogenase [NAD(+)], cytoplasmic (GPD1)
2. Lauroyl-CoA + Glycerol 3-phosphate => Coenzyme A + LysoPA(12:0/0:0); enzyme: Glycerol-3-phosphate acyltransferase (GPAM), glycerol-3-phosphate acyltransferase

## Proteins
Glycerol-3-phosphate dehydrogenase [NAD(+)], cytoplasmic (GPD1, P21695); 1-Acyl-sn-glycerol-3-phosphate acyltransferase epsilon (AGPAT5, Q9NUQ2); Phosphatidate cytidylyltransferase 2 (CDS2, O95674); CDP-diacylglycerol--glycerol-3-phosphate 3-phosphatidyltransferase, mitochondrial (PGS1, Q32NB8); Phosphatidylglycerophosphatase and protein-tyrosine phosphatase 1 (PTPMT1, Q8WUK0); Cardiolipin synthase (CRLS1, Q9UJA2); Glycerol-3-phosphate acyltransferase

## Genes in the diagram
GPAM

## Metabolites
Anteisotridecanoyl-CoA; CDP-DG(a-15:0/i-19:0); Coenzyme A; Cytidine monophosphate; Cytidine triphosphate; Dihydroxyacetone phosphate; Glycerol 3-phosphate; Hydrogen Ion; Lauroyl-CoA; LysoPA(12:0/0:0); NAD; NADH; PG(16:0/16:0); Phosphate; Pyrophosphate; Water

## References
PMID 16678169, PMID 21173190, PMID 22409430, PMID 16460752